One subsystem of P3_A10 (Mvgnu/glyclact), a genome-scale metabolic model of an organism or community that the file does not name: 4 reactions and 1 gene.
The model file names no subsystems; reactions are grouped by the subsystem or pathway that their identifiers have in BiGG, VMH, KEGG or MetaCyc, so a group may be only a fragment of its pathway.

1. Selenate adenylyltransferase, EC 2.7.7.4
   ATP + H+ + Selenate → Adenylylselenate + Diphosphate  (cytosol)
   MetaNetX MNXR104310

2. Adenylyl-selenate kinase, EC 2.7.1.25
   Adenylylselenate + ATP → 3'-Phosphoadenylylselenate + ADP + H+  (cytosol)
   MetaNetX MNXR95491

3. O3-Acetyl-L-serine acetate-lyase (adding hydrogen sulfide), cytosol, EC 2.5.1.47
   O-Acetyl-L-serine + Selenide → Acetate + Selenocysteine  (cytosol)
   KEGG R03601; MetaNetX MNXR95414

4. Selenocysteine lyase (nadph)
   NADPH + Selenocysteine → L-Alanine + NADP+ + Selenide  (cytosol)
   Genes: HBJIPAMK_02831
   MetaNetX MNXR104313

Subsystem: Selenoamino acid metabolism